Pyruvate metabolism in Salmonella enterica subsp enterica serovar Typhimurium str STm4
Subsystem of AGORA2 Salmonella enterica subsp enterica serovar Typhimurium str STm4, a genome-scale metabolic model of Salmonella enterica subsp enterica serovar Typhimurium str STm4, version 2.01. It holds 34 reactions and 67 genes.

1. S-(2-Hydroxyacyl)glutathione hydrolase (2HAGH)
   Water + S-(2-Hydroxyacyl)glutathione ⇌ 2-Hydroxy carboxylate + Reduced glutathione  (cytosol)
   Genes: WP_000286122.1

2. Lactoylglutathione Lyase (LGTHL), EC 4.4.1.5
   Reduced glutathione + methylglyoxal → (R)-S-lactoylglutathionate(1-)  (cytosol)
   Genes: WP_001237787.1 or B574_RS32405

3. Hydroxyacylglutathione Hydrolase (GLYOX), EC 3.1.2.6
   Water + (R)-S-lactoylglutathionate(1-) → Reduced glutathione + proton + D-lactate  (cytosol)
   Genes: (WP_001052775.1 or B574_RS39420) or WP_000286122.1

4. D-Lactate dehydrogenase irreversible (D_LACD), EC 1.1.2.4, 1.1.2.5
   2 Ferricytochrome c + D-lactate → 2 Ferrocytochrome C + 2 proton + Pyruvate  (cytosol)
   Genes: B574_RS45760 or B574_RS42560 or WP_000095232.1

5. 2-aceto-2-hydroxybutanoate synthase (ACHBS), EC 2.2.1.6
   2-Oxobutanoate + proton + Pyruvate → (S)-2-Aceto-2-hydroxybutanoate + Carbon dioxide  (cytosol)
   Genes: WP_000168439.1

6. acetylenedicarboxylate carboxy-lyase (pyruvate-forming) (ACTLDCCL)
   Acetylenedicarboxylate + Water + proton ⇌ Carbon dioxide + Pyruvate  (cytosol)
   Genes: WP_001173255.1

7. D-Lactate Dehydrogenase (LDH_D), EC 1.1.1.28
   D-lactate + Nicotinamide adenine dinucleotide ⇌ proton + Nicotinamide adenine dinucleotide - reduced + Pyruvate  (cytosol)
   Genes: (B574_RS45760 or B574_RS42560 or WP_000095232.1) or (B574_RS45760 or B574_RS42560 or WP_000095232.1)

8. pyruvate formate lyase (PFL), EC 2.3.1.54
   Coenzyme A + Pyruvate → Acetyl-CoA + Formate  (cytosol)
   Genes: (B574_RS47745 or B574_RS29010 or B574_RS51095 or B574_RS49360) or (B574_RS49355 or B574_RS29015 or B574_RS47735)

9. acetaldehyde dehydrogenase (acetylating) (ACALD), EC 1.2.1.10
   Acetaldehyde + Coenzyme A + Nicotinamide adenine dinucleotide ⇌ Acetyl-CoA + proton + Nicotinamide adenine dinucleotide - reduced  (cytosol)
   Genes: B574_RS43795 or B574_RS42030

10. Acetyl-CoA:carbon-dioxide ligase (ADP-forming) (ACCOACL), EC 6.4.1.2
   Acetyl-CoA + Carboxybiotin-carboxyl-carrier protein → Holocarboxylase (biotin covalent bound to Lys residue of apoC) + Malonyl-CoA  (cytosol)
   Genes: B574_RS46545 and B574_RS37925

11. Pyruvate-flavodoxin oxidoreductase (EC 1.2.7.-) (POR4), EC 1.2.7.1
   Acetyl-CoA + Carbon dioxide + Reduced ferredoxin ⇌ Coenzyme A + Oxidized ferredoxin + proton + Pyruvate  (cytosol)
   Genes: B574_RS42545

12. pyruvate oxidase (POX), EC 1.2.2.2
   Water + Pyruvate + Ubiquinone-8 → Acetate + Carbon dioxide + Ubiquinol-8  (cytosol)
   Genes: B574_RS49090

13. acetate kinase (ACKr), EC 2.7.2.1
   Acetate + ATP ⇌ Acetyl phosphate + ADP  (cytosol)
   Genes: (WP_000095689.1 or B574_RS51100 or B574_RS46690) or (WP_001001853.1 or WP_000120647.1 or B574_RS51100)

14. acylphosphatase (2) (ACYP_2), EC 3.6.1.7
   Acetyl phosphate + Water → Acetate + proton + hydrogenphosphate  (cytosol)
   Genes: B574_RS31510

15. Pyrophosphate:acetate phosphotransferase (PPIACPT)
   Acetate + Diphosphate → Acetyl phosphate + hydrogenphosphate  (cytosol)
   Genes: WP_000855337.1 or B574_RS36940 or WP_000428751.1 or B574_RS40600

16. phosphotransacetylase (PTAr), EC 2.3.1.8
   Acetyl-CoA + hydrogenphosphate ⇌ Acetyl phosphate + Coenzyme A  (cytosol)
   Genes: WP_000086692.1 or B574_RS46685

17. pyruvate decarboxylase (PYRDC), EC 4.1.1.1
   proton + Pyruvate → Acetaldehyde + Carbon dioxide  (cytosol)
   Genes: B574_RS46340 or B574_RS46340

18. pyruvate oxidase (PYROX), EC 1.2.3.3
   proton + O2 + hydrogenphosphate + Pyruvate → Acetyl phosphate + Carbon dioxide + Hydrogen peroxide  (cytosol)
   Genes: WP_000815313.1

19. D-lactate dehydrogenase (LDH_D2), EC 1.1.2.4
   D-lactate + Ubiquinone-8 → Pyruvate + Ubiquinol-8  (cytosol)
   Genes: B574_RS45760 or B574_RS42560 or WP_000095232.1

20. L-Citramalyl-CoA hydro-lyase (3SCITMCOAHL)
   (3S)-citramalyl-CoA(5-) ⇌ Water + itaconyl-CoA(5-)  (cytosol)
   Genes: B574_RS33895

21. aldehyde dehydrogenase (aminoacetaldehyde, nad[c]) (AACGLYDH), EC 1.2.1.3
   Aminoacetaldehyde + Water + Nicotinamide adenine dinucleotide ⇌ Glycine + 2 proton + Nicotinamide adenine dinucleotide - reduced  (cytosol)
   Genes: WP_000183985.1 or WP_001097680.1 or WP_000153505.1 or B574_RS50540

22. (R)-Acetoin racemase (ACTNR)
   (R)-Acetoin ⇌ (S)-Acetoin  (cytosol)
   Genes: B574_RS28845 or B574_RS35545 or WP_000600616.1 or WP_000816284.1

23. 2-Oxogluterate synthase (AKGS), EC 1.2.4.2, 1.8.1.4, 2.3.1.61
   Carbon dioxide + Nicotinamide adenine dinucleotide - reduced + Succinyl-CoA → 2-Oxoglutarate + Coenzyme A + Nicotinamide adenine dinucleotide  (cytosol)
   Genes: B574_RS41595 or B574_RS41600 or WP_000972957.1

24. alcohol dehydrogenase (glycerol) (ALCD19), EC 1.1.1.1
   D-Glyceraldehyde + proton + Nicotinamide adenine dinucleotide - reduced ⇌ Glycerol + Nicotinamide adenine dinucleotide  (cytosol)
   Genes: WP_001058724.1 or WP_000152563.1 or WP_000864924.1 or B574_RS42030 or B574_RS42940 or B574_RS37035

25. 2-Hydroxyethylenedicarboxylate hydro-lyase (HEDCHL)
   enol-Oxaloacetate ⇌ Acetylenedicarboxylate + Water  (cytosol)
   Genes: WP_001173255.1

26. Lactaldehyde Dehydrogenase (LCADi), EC 1.2.1.22
   Water + (S)-lactaldehyde + Nicotinamide adenine dinucleotide → 2 proton + L-lactate + Nicotinamide adenine dinucleotide - reduced  (cytosol)
   Genes: B574_RS34610 or B574_RS28665

27. S lactate acetaldehyde lyase formate forming (LACL)
   L-lactate → Acetaldehyde + Formate  (cytosol)
   Genes: B574_RS37425

28. L-Lactate dehydrogenase, irreversible (L_LACD)
   2 Ferricytochrome c + L-lactate → 2 Ferrocytochrome C + 2 proton + Pyruvate  (cytosol)
   Genes: B574_RS34540

29. L-Lactate dehydrogenase (ubiquinone) (L_LACD2), EC 1.1.2.3
   L-lactate + Ubiquinone-8 → Pyruvate + Ubiquinol-8  (cytosol)
   Genes: B574_RS34540

30. L-Lactate dehydrogenase (menaquinone) (L_LACD3), EC 1.1.2.3
   L-lactate + Menaquinone 8 → Menaquinol 8 + Pyruvate  (cytosol)
   Genes: B574_RS34540

31. Lactaldehyde reductase (glycolaldehyde) (LCAR2)
   glycolaldehyde + proton + Nicotinamide adenine dinucleotide - reduced ⇌ 1,2-Ethanediol + Nicotinamide adenine dinucleotide  (cytosol)
   Genes: WP_000009249.1 or WP_000013565.1 or B574_RS30550

32. Malic Enzyme (NADP) (ME2), EC 1.1.1.40
   L-malate + Nicotinamide adenine dinucleotide phosphate → Carbon dioxide + Nicotinamide adenine dinucleotide phosphate - reduced + Pyruvate  (cytosol)
   Genes: B574_RS48495 or WP_000344297.1

33. Methylglyoxal Synthase (MGSA), EC 4.2.3.3
   Dihydroxyacetone phosphate → methylglyoxal + hydrogenphosphate  (cytosol)
   Genes: B574_RS31545 or WP_000424187.1

34. phosphoenolpyruvate carboxylase (PPC), EC 4.1.1.31
   Carbon dioxide + Water + Phosphoenolpyruvate → proton + Oxaloacetate + hydrogenphosphate  (cytosol)
   Genes: WP_001005548.1 or B574_RS29035

Genes: WP_000286122.1, B574_RS33895, WP_000183985.1, WP_001097680.1, WP_000153505.1, B574_RS50540, B574_RS43795, B574_RS42030, B574_RS46545, B574_RS37925, WP_000168439.1, WP_000095689.1, B574_RS51100, B574_RS46690, WP_001001853.1, WP_000120647.1, WP_001173255.1, B574_RS28845, B574_RS35545, WP_000600616.1, WP_000816284.1, B574_RS31510, B574_RS41595, B574_RS41600, WP_000972957.1, WP_001058724.1, WP_000152563.1, WP_000864924.1, B574_RS42940, B574_RS37035, B574_RS45760, B574_RS42560, WP_000095232.1, WP_001052775.1, B574_RS39420, B574_RS37425, B574_RS34610, B574_RS28665, WP_000009249.1, WP_000013565.1, B574_RS30550, WP_001237787.1, B574_RS32405, B574_RS34540, B574_RS48495, WP_000344297.1, B574_RS31545, WP_000424187.1, B574_RS47745, B574_RS29010, B574_RS51095, B574_RS49360, B574_RS49355, B574_RS29015, B574_RS47735, B574_RS42545, B574_RS49090, WP_001005548.1, B574_RS29035, WP_000855337.1, B574_RS36940, WP_000428751.1, B574_RS40600, WP_000086692.1, B574_RS46685, B574_RS46340, WP_000815313.1